purine deoxyribonucleosides degradation I in an organism or community that the file does not name
Subsystem of output_pathwaytools_HS (PaulineGHG/aucomana), a genome-scale metabolic model of an organism or community that the file does not name. It holds 4 reactions and 2 genes.

reaction | equation | compartment | EC | gene rule | PMID
adenosine deaminase | H+ + H2O + 2'-deoxyadenosine -> ammonium + 2'-deoxyinosine | cytosol | - | EcHS_A1698 | -
purine nucleoside phosphorylase | 2'-deoxyinosine + phosphate <-> hypoxanthine + 2-deoxy-α-D-ribose 1-phosphate | cytosol | - | EcHS_A4619 | -
purine nucleoside phosphorylase | 2'-deoxyadenosine + phosphate <-> adenine + 2-deoxy-α-D-ribose 1-phosphate | cytosol | - | EcHS_A4619 | -
purine nucleoside phosphorylase | 2'-deoxyguanosine + phosphate <-> guanine + 2-deoxy-α-D-ribose 1-phosphate | cytosol | - | EcHS_A4619 | -

Genes: EcHS_A1698, EcHS_A4619